KBase model GCF_000020625.1: Pentose phosphate pathway
Organism: Prosthecochloris aestuarii DSM 271
11 reactions and 12 genes.
The model file names no subsystems; reactions are grouped by the subsystem or pathway that their identifiers have in BiGG, VMH, KEGG or MetaCyc, so a group may be only a fragment of its pathway.

1. ATP:D-ribose 5-phosphotransferase, EC 2.7.1.15
   ATP + D-Ribose <-> ADP + H+ + ribose-5-phosphate  (cytosol)
   Genes: PAES_RS06795

2. D-ribose-5-phosphate aldose-ketose-isomerase, EC 5.3.1.6
   ribose-5-phosphate <-> D-Ribulose5-phosphate  (cytosol)
   Genes: PAES_RS05240

3. D-Ribulose-5-phosphate 3-epimerase, EC 5.1.3.1
   D-Ribulose5-phosphate <-> D-Xylulose5-phosphate  (cytosol)
   Genes: PAES_RS02450

4. D-Xylulose 5-phosphate D-glyceraldehyde-3-phosphate-lyase (adding phosphate; acetyl-phosphate-forming), EC 4.1.2.22, 4.1.2.9
   Phosphate + D-Xylulose5-phosphate -> H2O + Glyceraldehyde3-phosphate + Acetylphosphate  (cytosol)
   Genes: PAES_RS08095

5. sedoheptulose-7-phosphate:D-glyceraldehyde-3-phosphate glyceronetransferase, EC 2.2.1.2
   Glyceraldehyde3-phosphate + Sedoheptulose7-phosphate <-> D-fructose-6-phosphate + D-Erythrose4-phosphate  (cytosol)
   Genes: PAES_RS11090

6. Sedoheptulose-7-phosphate:D-glyceraldehyde-3-phosphate glycolaldehyde transferase, EC 2.2.1.1
   Glyceraldehyde3-phosphate + Sedoheptulose7-phosphate <-> ribose-5-phosphate + D-Xylulose5-phosphate  (cytosol)
   Genes: PAES_RS09505 or PAES_RS04425 or PAES_RS06880

7. ATP:D-ribose-5-phosphate diphosphotransferase, EC 2.7.6.1
   ATP + ribose-5-phosphate <-> AMP + H+ + PRPP  (cytosol)
   Genes: PAES_RS07460

8. Deoxyribokinase, EC 2.7.1.15
   ADP + H+ + deoxyribose-5-phosphate <-> ATP + Thyminose  (cytosol)
   Genes: PAES_RS06795

9. beta-D-Glucose-6-phosphate:NADP+ 1-oxoreductase, EC 1.1.1.49
   NADP + beta-D-Glucose 6-phosphate <-> NADPH + H+ + 6-phospho-D-glucono-1-5-lactone  (cytosol)
   Genes: PAES_RS09515

10. 6-Phospho-D-glucono-1,5-lactone lactonohydrolase, EC 3.1.1.31
   H2O + 6-phospho-D-glucono-1-5-lactone -> H+ + 6-Phospho-D-gluconate  (cytosol)
   Genes: PAES_RS09510

11. 6-Phospho-D-gluconate:NADP+ 2-oxidoreductase (decarboxylating), EC 1.1.1.351, 1.1.1.44
   NADP + 6-Phospho-D-gluconate -> NADPH + CO2 + D-Ribulose5-phosphate  (cytosol)
   Genes: PAES_RS09520